Pathway: One carbon pool by folate - Acinetobacter baumannii AB0057
KEGG pathway abn00670
Organism: Acinetobacter baumannii AB0057 (Prokaryotes > Bacteria > other Gammaproteobacteria > Acinetobacter)
Projected from a reference pathway through KEGG orthologs, so not all of it need apply to this organism.
Class: Metabolism > Metabolism of cofactors and vitamins

## C1-unit interconversion, prokaryotes (module M00140, partly present)
(1) Tetrahydrofolate <=> 5,10-Methylenetetrahydrofolate. 5,10-Methylenetetrahydrofolate + Glycine + H2O <=> Tetrahydrofolate + L-Serine (R00945, EC 2.1.2.1). Catalysed by glycine hydroxymethyltransferase: glyA (AB57_2665).
(2) 5,10-Methylenetetrahydrofolate <=> 5,10-Methenyltetrahydrofolate. 5,10-Methylenetetrahydrofolate + NADP+ <=> 5,10-Methenyltetrahydrofolate + NADPH (R01220, EC 1.5.1.5). Catalysed by methylenetetrahydrofolate dehydrogenase (NADP+) / methenyltetrahydrofolate cyclohydrolase: AB57_3091.
(3) 5,10-Methenyltetrahydrofolate <=> 10-Formyltetrahydrofolate. 5,10-Methenyltetrahydrofolate + H2O <=> 10-Formyltetrahydrofolate + H+ (R01655, EC 3.5.4.9). Catalysed by methylenetetrahydrofolate dehydrogenase (NADP+) / methenyltetrahydrofolate cyclohydrolase: AB57_3091.
(4) 10-Formyltetrahydrofolate <=> Tetrahydrofolate. Reaction R00943. No gene is listed for this step.

## Further reactions
5-Methyltetrahydrofolate <=> Tetrahydrofolate. 5-Methyltetrahydrofolate + L-Homocysteine <=> Tetrahydrofolate + L-Methionine (R00946, EC 2.1.1.13). Catalysed by 5-methyltetrahydrofolate--homocysteine methyltransferase: AB57_1048.
5,10-Methylenetetrahydrofolate <=> Dihydrofolate. dUMP + 5,10-Methylenetetrahydrofolate <=> Dihydrofolate + dTMP (R02101, EC 2.1.1.45). Catalysed by thymidylate synthase: AB57_0541.
Dihydrofolate <=> Tetrahydrofolate. Tetrahydrofolate + NAD+ <=> Dihydrofolate + NADH + H+ (R00936, EC 1.5.1.3). Catalysed by dihydrofolate reductase: AB57_0540.
Dihydrofolate <=> Tetrahydrofolate. Tetrahydrofolate + NADP+ <=> Dihydrofolate + NADPH + H+ (R00939, EC 1.5.1.3). Catalysed by dihydrofolate reductase: AB57_0540.
5,10-Methylenetetrahydrofolate => 5-Methyltetrahydrofolate. 5-Methyltetrahydrofolate + NAD+ <=> 5,10-Methylenetetrahydrofolate + NADH + H+ (R07168, EC 1.5.1.54). Catalysed by methylenetetrahydrofolate reductase (NADH): AB57_2768, AB57_2112.
Folinic acid => 5,10-Methenyltetrahydrofolate. ATP + Folinic acid + H+ <=> ADP + Orthophosphate + 5,10-Methenyltetrahydrofolate (R02301, EC 6.3.3.2). Catalysed by 5-formyltetrahydrofolate cyclo-ligase: AB57_1112.
5,10-Methenyltetrahydrofolate => Tetrahydrofolate. 5'-Phosphoribosylglycinamide + 5,10-Methenyltetrahydrofolate + H2O <=> 5'-Phosphoribosyl-N-formylglycinamide + Tetrahydrofolate (R04326, EC 2.1.2.2). Catalysed by phosphoribosylglycinamide formyltransferase 1: AB57_3015.
10-Formyltetrahydrofolate => Tetrahydrofolate. 10-Formyltetrahydrofolate + H2O <=> Formate + Tetrahydrofolate (R00944, EC 3.5.1.10). Catalysed by formyltetrahydrofolate deformylase: AB57_0534.
10-Formyltetrahydrofolate => Tetrahydrofolate. L-Methionyl-tRNA + 10-Formyltetrahydrofolate <=> Tetrahydrofolate + N-Formylmethionyl-tRNA (R03940, EC 2.1.2.9). Catalysed by methionyl-tRNA formyltransferase: AB57_3912.
10-Formyltetrahydrofolate <=> Tetrahydrofolate. 10-Formyltetrahydrofolate + 5'-Phosphoribosylglycinamide <=> Tetrahydrofolate + 5'-Phosphoribosyl-N-formylglycinamide (R04325, EC 2.1.2.2). Catalysed by phosphoribosylglycinamide formyltransferase 1: AB57_3015.
10-Formyltetrahydrofolate <=> Tetrahydrofolate. 10-Formyltetrahydrofolate + 1-(5'-Phosphoribosyl)-5-amino-4-imidazolecarboxamide <=> Tetrahydrofolate + 1-(5'-Phosphoribosyl)-5-formamido-4-imidazolecarboxamide (R04560, EC 2.1.2.3). Catalysed by phosphoribosylaminoimidazolecarboxamide formyltransferase / IMP cyclohydrolase: AB57_2525.
Folate => Tetrahydrofolate. Tetrahydrofolate + 2 NAD+ <=> Folate + 2 NADH + 2 H+ (R00937, EC 1.5.1.3). Catalysed by dihydrofolate reductase: AB57_0540.
Folate => Tetrahydrofolate. Tetrahydrofolate + 2 NADP+ <=> Folate + 2 NADPH + 2 H+ (R00940, EC 1.5.1.3). Catalysed by dihydrofolate reductase: AB57_0540.
Folate <=> Dihydrofolate. Dihydrofolate + NAD+ <=> Folate + NADH + H+ (R02235, EC 1.5.1.3). Catalysed by dihydrofolate reductase: AB57_0540.
Folate <=> Dihydrofolate. Dihydrofolate + NADP+ <=> Folate + NADPH + H+ (R02236, EC 1.5.1.3). Catalysed by dihydrofolate reductase: AB57_0540.

## Compounds on the reference map, across all species
Tetrahydrofolate; 5,10-Methylenetetrahydrofolate; 10-Formyltetrahydrofolate; Dihydrofolate; 5-Methyltetrahydrofolate; 5,10-Methenyltetrahydrofolate; Folate; 5-Formiminotetrahydrofolate; Folinic acid

## Modules complete in this genome
Tetrahydrofolate biosynthesis, GTP => THF (M00126)
Betaine biosynthesis, choline => betaine (M00555)
